One subsystem of AGORA2 Streptococcus agalactiae BSU454, a genome-scale metabolic model of Streptococcus agalactiae BSU454, version 2.01: 23 reactions and 38 genes.

reaction | equation | compartment | EC | gene rule | PMID
aldehyde dehydrogenase (aminoacetaldehyde, nad[c]) | Aminoacetaldehyde + Water + Nicotinamide adenine dinucleotide <=> Glycine + 2 proton + Nicotinamide adenine dinucleotide - reduced | cytosol | 1.2.1.3 | WP_000323650.1 | -
acetate kinase | Acetate + ATP <=> Acetyl phosphate + ADP | cytosol | 2.7.2.1 | WP_000047534.1 or SAG0093_RS117780 | -
phosphotransacetylase | Acetyl-CoA + hydrogenphosphate <=> Acetyl phosphate + Coenzyme A | cytosol | 2.3.1.8 | SAG0093_RS114015 or WP_032455489.1 | -
acetoin dehydrogenase | (R)-Acetoin + Nicotinamide adenine dinucleotide => Diacetyl + proton + Nicotinamide adenine dinucleotide - reduced | cytosol | 1.1.1.5 | SAG0093_RS119730 | -
(R)-Acetoin racemase | (R)-Acetoin <=> (S)-Acetoin | cytosol | - | SAG0093_RS115795 or WP_000106178.1 or SAG0093_RS115995 | -
alcohol dehydrogenase (glycerol) | D-Glyceraldehyde + proton + Nicotinamide adenine dinucleotide - reduced <=> Glycerol + Nicotinamide adenine dinucleotide | cytosol | 1.1.1.1 | SAG0093_RS113655 or SAG0093_RS113660 or QOR44_RS07990 | -
S lactate acetaldehyde lyase formate forming | L-lactate => Acetaldehyde + Formate | cytosol | - | SAG0093_RS119875 | -
acetaldehyde dehydrogenase (acetylating) | Acetaldehyde + Coenzyme A + Nicotinamide adenine dinucleotide <=> Acetyl-CoA + proton + Nicotinamide adenine dinucleotide - reduced | cytosol | 1.2.1.10 | SAG0093_RS113660 | -
Acetyl-CoA:carbon-dioxide ligase (ADP-forming) | Acetyl-CoA + Carboxybiotin-carboxyl-carrier protein => Holocarboxylase (biotin covalent bound to Lys residue of apoC) + Malonyl-CoA | cytosol | 6.4.1.2 | SAG0093_RS120875 and SAG0093_RS120870 | -
L-Lactate dehydrogenase, irreversible | 2 Ferricytochrome c + L-lactate => 2 Ferrocytochrome C + 2 proton + Pyruvate | cytosol | - | SAG0093_RS114900 or WP_000197055.1 or SAG0093_RS113125 or QOR44_RS04470 | -
2-aceto-2-hydroxybutanoate synthase | 2-Oxobutanoate + proton + Pyruvate => (S)-2-Aceto-2-hydroxybutanoate + Carbon dioxide | cytosol | 2.2.1.6 | alsS | -
D-Lactate Dehydrogenase | D-lactate + Nicotinamide adenine dinucleotide <=> proton + Nicotinamide adenine dinucleotide - reduced + Pyruvate | cytosol | 1.1.1.28 | SAG0093_RS111630 or SAG0093_RS111630 | -
pyruvate formate lyase | Coenzyme A + Pyruvate => Acetyl-CoA + Formate | cytosol | 2.3.1.54 | (SAG0093_RS117645 or SAG0093_RS115680) or (SAG0093_RS118650 or SAG0093_RS117615) | -
L-Lactate dehydrogenase (ubiquinone) | L-lactate + Ubiquinone-8 => Pyruvate + Ubiquinol-8 | cytosol | 1.1.2.3 | QOR44_RS04470 or SAG0093_RS114900 or WP_000197055.1 or SAG0093_RS113125 | -
L-Lactate dehydrogenase (menaquinone) | L-lactate + Menaquinone 8 => Menaquinol 8 + Pyruvate | cytosol | 1.1.2.3 | WP_000197055.1 or SAG0093_RS114900 or SAG0093_RS113125 or QOR44_RS04470 | -
Malic Enzyme (NADP) | L-malate + Nicotinamide adenine dinucleotide phosphate => Carbon dioxide + Nicotinamide adenine dinucleotide phosphate - reduced + Pyruvate | cytosol | 1.1.1.40 | SAG0093_RS116385 | -
phosphoenolpyruvate carboxylase, reversible | proton + Oxaloacetate + hydrogenphosphate <=> Carbon dioxide + Water + Phosphoenolpyruvate | cytosol | 4.1.1.31 | SAG0093_RS112215 or WP_000019267.1 | -
Dihydroxyacetone phosphotransferase | glycerone + Phosphoenolpyruvate => Dihydroxyacetone phosphate + Pyruvate | cytosol | 2.7.1.121 | SAG0093_RS115340 or SAG0093_RS115340 or SAG0093_RS115335 or SAG0093_RS115330 | -
Pyrophosphate:acetate phosphotransferase | Acetate + Diphosphate => Acetyl phosphate + hydrogenphosphate | cytosol | - | WP_000237846.1 or SAG0093_RS120455 or SAG0093_RS120145 or arcC | -
D-Lactate dehydrogenase irreversible | 2 Ferricytochrome c + D-lactate => 2 Ferrocytochrome C + 2 proton + Pyruvate | cytosol | 1.1.2.4, 1.1.2.5 | SAG0093_RS111630 | -
Hydroxyacylglutathione Hydrolase | Water + (R)-S-lactoylglutathionate(1-) => Reduced glutathione + proton + D-lactate | cytosol | 3.1.2.6 | SAG0093_RS119725 | -
Lactoylglutathione Lyase | Reduced glutathione + methylglyoxal => (R)-S-lactoylglutathionate(1-) | cytosol | 4.4.1.5 | SAG0093_RS118280 or gloA | -
D-lactate dehydrogenase | D-lactate + Ubiquinone-8 => Pyruvate + Ubiquinol-8 | cytosol | 1.1.2.4 | SAG0093_RS111630 | -

Subsystem: Pyruvate metabolism